Base excision repair - Brevundimonas sp. DS20
KEGG pathway brd03410
Organism: Brevundimonas sp. DS20 (Prokaryotes > Bacteria > Alphaproteobacteria > Brevundimonas)
Genes are placed on KEGG's reference pathway by orthology. The organism may not use every step.
Class: Genetic Information Processing > Replication and repair

Base excision repair (BER) is the predominant DNA damage repair pathway for the processing of small base lesions, derived from oxidation and alkylation damages. BER is normally defined as DNA repair initiated by lesion-specific DNA glycosylases and completed by either of the two sub-pathways: short-patch BER where only one nucleotide is replaced and long-patch BER where 2-13 nucleotides are replaced. Each sub-pathway of BER relies on the formation of protein complexes that assemble at the site of the DNA lesion and facilitate repair in a coordinated fashion. This process of complex formation appears to provide an increase in specificity and efficiency to the BER pathway, thereby facilitating the maintenance of genome integrity by preventing the accumulation of highly toxic repair intermediates.

## Genes
* JL11_00865: endonuclease III [K10773; EC 3.2.2.-, 4.2.99.18]
* JL11_15405: A/G-specific adenine glycosylase [K03575; EC 3.2.2.31]
* JL11_02445: 5-hydroxymethyluracil DNA glycosylase [K10563; EC 3.2.2.23, 4.2.99.18]
* JL11_02230: DNA-3-methyladenine glycosylase [K01247; EC 3.2.2.21]
* JL11_16135: AraC family transcriptional regulator [K13529; EC 3.2.2.21]
* JL11_14610: DNA-3-methyladenine glycosylase [K01246; EC 3.2.2.20]
* JL11_08125: DNA polymerase [K21929; EC 3.2.2.27]
* JL11_11150: DNA polymerase [K21929; EC 3.2.2.27]
* JL11_15620: DNA polymerase [K21929; EC 3.2.2.27]
* JL11_03460: exodeoxyribonuclease III [K01142; EC 3.1.11.2]
* JL11_07355: exodeoxyribonuclease III [K01142; EC 3.1.11.2]
* JL11_03760: DNA polymerase I [K02335; EC 2.7.7.7]
* JL11_12560: single-stranded-DNA-specific exonuclease RecJ [K07462; EC 3.1.-.-]
* JL11_13160: DNA ligase [K01972; EC 6.5.1.2]
